2702.441 (emmamglass/bacterialvaginosis_interactions): Propanoate metabolism
Organism: Gardnerella vaginalis
5 reactions and 6 genes.
The model file names no subsystems; reactions are grouped by the subsystem or pathway that their identifiers have in BiGG, VMH, KEGG or MetaCyc, so a group may be only a fragment of its pathway.
Gene identifiers with a prefix, such as gvh:HMPREF9231_0845, appear to be sequence matches in KEGG and can belong to other species.

1. 2-Hydroxybutyrate:NAD+ oxidoreductase, EC 1.1.1.27
   2-Hydroxybutyrate + NAD <=> 2-Oxobutyrate + NADH + H+  (cytosol)
   Genes: gvh:HMPREF9231_0845 or gvg:HMPREF0421_20527

2. 2-Oxobutanoate formate lyase, EC 2.3.1.-, 2.3.1.54
   CoA + 2-Oxobutyrate <=> Formate + Propionyl-CoA  (cytosol)
   Genes: gvg:HMPREF0421_20633

3. PTAALT-RXN, EC 2.3.1.-, 2.3.1.222, 2.3.1.8
   Propionyl-CoA + Phosphate <=> Propionyl phosphate + CoA  (cytosol)
   Genes: gvh:HMPREF9231_0975

4. ATP:propanoate phosphotransferase, EC 2.7.2.1, 2.7.2.15
   Propionate + ATP <=> ADP + Propionyl phosphate  (cytosol)
   Genes: gvh:HMPREF9231_0976

5. Propane-1,2-diol:NAD+ oxidoreductase, EC 1.1.1.77
   1,2-Propanediol + NAD <=> NADH + H+ + L-Lactaldehyde  (cytosol)
   Genes: gvh:HMPREF9231_0868

Genes: gvh:HMPREF9231_0975, gvh:HMPREF9231_0845, gvg:HMPREF0421_20527, gvh:HMPREF9231_0868, gvh:HMPREF9231_0976, gvg:HMPREF0421_20633